One subsystem of KBase model GCF_000175095.2, a genome-scale metabolic model of Nitrosomonas sp. AL212: 19 reactions and 17 genes.
The model file names no subsystems; reactions are grouped by the subsystem or pathway that their identifiers have in BiGG, VMH, KEGG or MetaCyc, so a group may be only a fragment of its pathway.

1. Shikimate:NADP+ 3-oxidoreductase, EC 1.1.1.25, 1.1.1.282
   NADP + Shikimate <-> NADPH + H+ + 3-Dehydroshikimate  (cytosol)
   Genes: NAL212_RS11475
   KEGG R02413

2. L-arogenate:2-oxoglutarate aminotransferase, EC 2.6.1.57, 2.6.1.78
   Oxaloacetate + Pretyrosine <-> L-Aspartate + Prephenate  (cytosol)
   Genes: NAL212_RS04775
   KEGG R01731

3. Prephenate:NAD+ oxidoreductase(decarboxylating), EC 1.3.1.12
   NAD + Prephenate -> NADH + CO2 + p-hydroxyphenylpyruvate  (cytosol)
   Genes: NAL212_RS04770
   KEGG R01728

4. Prephenate:NADP+ oxidoreductase(decarboxylating), EC 1.3.1.13
   NADP + Prephenate -> NADPH + CO2 + p-hydroxyphenylpyruvate  (cytosol)
   Genes: NAL212_RS04770
   KEGG R01730

5. prephenate hydro-lyase (decarboxylating; phenylpyruvate-forming), EC 4.2.1.51, 4.2.1.91
   H+ + Prephenate -> H2O + CO2 + Phenylpyruvate  (cytosol)
   Genes: NAL212_RS04780
   KEGG R01373

6. Phosphoenolpyruvate:D-erythrose-4-phosphate C-(1-carboxyvinyl)transferase (phosphate hydrolysing, 2-carboxy-2-oxoethyl-forming), EC 2.5.1.54, 4.1.2.15
   H2O + Phosphoenolpyruvate + D-Erythrose4-phosphate -> Phosphate + DAHP  (cytosol)
   Genes: NAL212_RS13545 and NAL212_RS07255
   KEGG R01826

7. 2-Dehydro-3-deoxy-D-arabino-heptonate 7-phosphate phosphate-lyase (cyclyzing), EC 4.2.3.4
   DAHP -> Phosphate + 5-Dehydroquinate  (cytosol)
   Genes: NAL212_RS13205
   KEGG R03083

8. 3-Dehydroquinate hydro-lyase, EC 4.2.1.10
   5-Dehydroquinate -> H2O + 3-Dehydroshikimate  (cytosol)
   Genes: NAL212_RS01080
   KEGG R03084

9. ATP:shikimate 3-phosphotransferase, EC 2.7.1.71
   ATP + Shikimate -> ADP + H+ + 3-phosphoshikimate  (cytosol)
   KEGG R02412

10. Phosphoenolpyruvate:3-phosphoshikimate 5-O-(1-carboxyvinyl)-transferase, EC 2.5.1.19
   Phosphoenolpyruvate + 3-phosphoshikimate <-> Phosphate + 5-O--1-Carboxyvinyl-3-phosphoshikimate  (cytosol)
   Genes: NAL212_RS13990
   KEGG R03460

11. 5-O-(1-Carboxyvinyl)-3-phosphoshikimate phosphate-lyase (chorismate-forming), EC 4.2.3.5
   5-O--1-Carboxyvinyl-3-phosphoshikimate -> Phosphate + Chorismate  (cytosol)
   Genes: NAL212_RS03935
   KEGG R01714

12. Chorismate pyruvate-lyase (amino-accepting), EC 4.1.3.27
   L-Glutamine + Chorismate -> Pyruvate + L-Glutamate + H+ + Anthranilate  (cytosol)
   Genes: NAL212_RS01885 and NAL212_RS02035
   KEGG R00986

13. N-(5-Phospho-D-ribosyl)anthranilate:pyrophosphate phosphoribosyl-transferase, EC 2.4.2.18
   Anthranilate + PRPP -> PPi + H+ + N-5-phosphoribosyl-anthranilate  (cytosol)
   Genes: NAL212_RS02030
   KEGG R01073

14. N-(5-Phospho-beta-D-ribosyl)anthranilate ketol-isomerase, EC 5.3.1.24
   N-5-phosphoribosyl-anthranilate <-> 1-(2-carboxyphenylamino)-1-deoxyribulose 5-phosphate  (cytosol)
   Genes: NAL212_RS04055
   KEGG R03509

15. 1-(2-Carboxyphenylamino)-1-deoxy-D-ribulose-5-phosphate carboxy-lyase(cyclizing), EC 4.1.1.48
   H+ + 1-(2-carboxyphenylamino)-1-deoxyribulose 5-phosphate -> H2O + CO2 + Indoleglycerol phosphate  (cytosol)
   Genes: NAL212_RS02025
   KEGG R03508

16. (1S,2R)-1-C-(indol-3-yl)glycerol 3-phosphate D-glyceraldehyde-3-phosphate-lyase, EC 4.1.2.8, 4.2.1.20
   Indoleglycerol phosphate <-> Glyceraldehyde3-phosphate + indol  (cytosol)
   Genes: NAL212_RS04060 and NAL212_RS04065
   KEGG R02340

17. L-serine hydro-lyase (adding indole; L-tryptophan-forming), EC 4.2.1.122, 4.2.1.20
   L-Serine + indol -> H2O + L-Tryptophan  (cytosol)
   Genes: NAL212_RS04060 and NAL212_RS04065
   KEGG R00674

18. chorismate pyruvate-lyase (amino-accepting; anthranilate-forming), EC 4.1.3.27
   NH3 + Chorismate -> H2O + Pyruvate + H+ + Anthranilate  (cytosol)
   Genes: NAL212_RS01885 and NAL212_RS02035
   KEGG R00985

19. Chorismate pyruvatemutase, EC 5.4.99.5
   Chorismate -> Prephenate  (cytosol)
   KEGG R01715

Subsystem: Phenylalanine, tyrosine and tryptophan biosynthesis